One subsystem of AGORA2 Streptococcus dysgalactiae subsp equisimilis ATCC 12394, a genome-scale metabolic model of Streptococcus dysgalactiae subsp equisimilis ATCC 12394, version 2.01: 4 reactions and 8 genes.

- Adenylyl-[ThiS protein] + S-sulfanylcysteine-[IscS protein] + Nicotinamide adenine dinucleotide phosphate - reduced ⇌ AMP + HS-[IscS protein] + Nicotinamide adenine dinucleotide phosphate + Thiocarboxy-[ThiS protein] in the cytosol. tRNA uracil 4-sulfurtransferase, encoded by 663954.3.835_20.peg.
- ATP + L-cysteine + 1-deoxy-D-xylulose 5-phosphate + L-tyrosine → 4-Hydroxy-benzyl alcohol + 4-Methyl-5-(2-phosphoethyl)-thiazole + L-alanine + AMP + Carbon dioxide + Water + proton + Diphosphate in the cytosol. thiazole phosphate synthesis, encoded by unknown genes and (WP_003060086.1 or WP_003054824.1 or SDE12394_RS04810 or I6H74_RS06350) and unknown genes.
- ATP + Thiamin → AMP + proton + Thiamine diphosphate in the cytosol. Thiamin Pyrophosphokinase (Ec 2.7.6.2), encoded by SDE12394_RS09235.
- Water + Thiamin → 4-Amino-5-hydroxymethyl-2-methylpyrimidine + 4-Methyl-5-(2-hydroxyethyl)-thiazole + proton in the cytosol. thiaminase (EC 3.5.99.2), encoded by SDE12394_RS07175 or WP_014612429.1.

Subsystem: Thiamine metabolism